SRR9274664.asm1 (Gibbons-Lab/2021_microbiome_course_data): Glycerophospholipid metabolism
Organism: an organism or community that the file does not name
103 reactions and 18 genes.
The model file names no subsystems; reactions are grouped by the subsystem or pathway that their identifiers have in BiGG, VMH, KEGG or MetaCyc, so a group may be only a fragment of its pathway.

1. 2-acyl-glycerophospho-ethanolamine acyltransferase (n-C14:0) (2AGPEAT140)
   2-Acyl-sn-glycero-3-phosphoethanolamine (n-C14:0) + ATP + Tetradecanoate (n-C14:0) -> AMP + Phosphatidylethanolamine (ditetradecanoyl, n-C14:0) + Diphosphate  (cytosol)
   Genes: k141_15_137 or k141_16_516 or k141_9_159

2. 2-acyl-glycerophospho-ethanolamine acyltransferase (n-C16:0) (2AGPEAT160), EC 2.3.1.40
   2-Acyl-sn-glycero-3-phosphoethanolamine (n-C16:0) + ATP + Hexadecanoate (n-C16:0) -> AMP + Phosphatidylethanolamine (dihexadecanoyl, n-C16:0) + Diphosphate  (cytosol)
   Genes: k141_15_137 or k141_16_516 or k141_9_159

3. 2-acyl-glycerophospho-ethanolamine acyltransferase (n-C18:0) (2AGPEAT180), EC 2.3.1.40
   2-Acyl-sn-glycero-3-phosphoethanolamine (n-C18:0) + ATP + Octadecanoate (n-C18:0) -> AMP + Phosphatidylethanolamine (dioctadecanoyl, n-C18:0) + Diphosphate  (cytosol)
   Genes: k141_15_137 or k141_16_516 or k141_9_159

4. 2-acyl-glycerophospho-ethanolamine acyltransferase (n-C18:1) (2AGPEAT181)
   2-Acyl-sn-glycero-3-phosphoethanolamine (n-C18:1) + ATP + Octadecenoate (n-C18:1) -> AMP + Phosphatidylethanolamine (dioctadec-11-enoyl, n-C18:1) + Diphosphate  (cytosol)
   Genes: k141_15_137 or k141_16_516 or k141_9_159

5. 2-acyl-glycerophospho-glycerol acyltransferase (n-C18:1) (2AGPGAT181)
   2-Acyl-sn-glycero-3-phosphoglycerol (n-C18:1) + ATP + Octadecenoate (n-C18:1) -> AMP + Phosphatidylglycerol (dioctadec-11-enoyl, n-C18:1) + Diphosphate  (cytosol)
   Genes: k141_15_137 or k141_16_516 or k141_9_159

6. Acyl-(acyl carrier protein):phosphate acyltransferase (C12:0) (ACPPAT120)
   Dodecanoyl-ACP (n-C12:0ACP) + H+ + Phosphate -> Acyl carrier protein + Dodecanoly-phosphate (n-C12:0)  (cytosol)
   Genes: k141_28_126

7. Acylphosphatase (C12:0) (APH120)
   Dodecanoly-phosphate (n-C12:0) + H2O -> Dodecanoate (n-C12:0) + 2 H+ + Phosphate  (cytosol)

8. 2-acyl-glycerophospho-ethanolamine acyltransferase (n-C12:0) (2AGPEAT120)
   2-Acyl-sn-glycero-3-phosphoethanolamine (n-C12:0) + ATP + Dodecanoate (n-C12:0) -> AMP + Phosphatidylethanolamine (didodecanoyl, n-C12:0) + Diphosphate  (cytosol)
   Genes: k141_15_137 or k141_16_516 or k141_9_159

9. 2-acyl-glycerophospho-glycerol acyltransferase (n-C12:0) (2AGPGAT120)
   2-Acyl-sn-glycero-3-phosphoglycerol (n-C12:0) + ATP + Dodecanoate (n-C12:0) -> AMP + Phosphatidylglycerol (didodecanoyl, n-C12:0) + Diphosphate  (cytosol)
   Genes: k141_15_137 or k141_16_516 or k141_9_159

10. Acyl-(acyl carrier protein):phosphate acyltransferase (C14:1) (ACPPAT141)
   H+ + Phosphate + Cis-tetradec-7-enoyl-[acyl-carrier protein] (n-C14:1) -> Acyl carrier protein + Tetradecanoyl-phosphate (n-C14:1)  (cytosol)
   Genes: k141_28_126

11. Acylphosphatase (C14:1) (APH141)
   H2O + Tetradecanoyl-phosphate (n-C14:1) -> 2 H+ + Phosphate + Tetradecenoate (n-C14:1)  (cytosol)

12. 2-acyl-glycerophospho-ethanolamine acyltransferase (n-C14:1) (2AGPEAT141)
   2-Acyl-sn-glycero-3-phosphoethanolamine (n-C14:1) + ATP + Tetradecenoate (n-C14:1) -> AMP + Phosphatidylethanolamine (ditetradec-7-enoyl, n-C14:1) + Diphosphate  (cytosol)
   Genes: k141_15_137 or k141_16_516 or k141_9_159

13. 2-acyl-glycerophospho-glycerol acyltransferase (n-C14:1) (2AGPGAT141)
   2-Acyl-sn-glycero-3-phosphoglycerol (n-C14:1) + ATP + Tetradecenoate (n-C14:1) -> AMP + Phosphatidylglycerol (ditetradec-7-enoyl, n-C14:1) + Diphosphate  (cytosol)
   Genes: k141_15_137 or k141_16_516 or k141_9_159

14. Acyl-(acyl carrier protein):phosphate acyltransferase (C16:1) (ACPPAT161)
   H+ + Cis-hexadec-9-enoyl-[acyl-carrier protein] (n-C16:1) + Phosphate -> Acyl carrier protein + Hexadecanoyl-phosphate (n-C16:1)  (cytosol)
   Genes: k141_28_126

15. Acylphosphatase (C16:1) (APH161)
   H2O + Hexadecanoyl-phosphate (n-C16:1) -> 2 H+ + Hexadecenoate (n-C16:1) + Phosphate  (cytosol)

16. 2-acyl-glycerophospho-ethanolamine acyltransferase (n-C16:1) (2AGPEAT161)
   2-Acyl-sn-glycero-3-phosphoethanolamine (n-C16:1) + ATP + Hexadecenoate (n-C16:1) -> AMP + Phosphatidylethanolamine (dihexadec-9enoyl, n-C16:1) + Diphosphate  (cytosol)
   Genes: k141_15_137 or k141_16_516 or k141_9_159

17. 2-acyl-glycerophospho-glycerol acyltransferase (n-C16:1) (2AGPGAT161)
   2-Acyl-sn-glycero-3-phosphoglycerol (n-C16:1) + ATP + Hexadecenoate (n-C16:1) -> AMP + Phosphatidylglycerol (dihexadec-9-enoyl, n-C16:1) + Diphosphate  (cytosol)
   Genes: k141_15_137 or k141_16_516 or k141_9_159

18. Diacylglycerol kinase (n-C12:0) (DAGK120)
   1,2-Diacyl-sn-glycerol (didodecanoyl, n-C12:0) + ATP -> ADP + H+ + 1,2-didodecanoyl-sn-glycerol 3-phosphate  (cytosol)
   Genes: k141_16_502 or k141_9_92

19. CDP-diacylglycerol synthetase (n-C12:0) (DASYN120), EC 2.7.7.41
   CTP + H+ + 1,2-didodecanoyl-sn-glycerol 3-phosphate -> CDP-1,2-didodecanoylglycerol + Diphosphate  (cytosol)
   Genes: k141_41_73

20. Phosphatidylglycerol synthase (n-C12:0) (PGSA120), EC 2.7.8.5
   CDP-1,2-didodecanoylglycerol + Glycerol 3-phosphate -> CMP + H+ + Phosphatidylglycerophosphate (didodecanoyl, n-C12:0)  (cytosol)

21. Phosphatidylglycerol phosphate phosphatase (n-C14:0) (PGPP120), EC 3.1.3.27
   H2O + Phosphatidylglycerophosphate (didodecanoyl, n-C12:0) -> Phosphatidylglycerol (didodecanoyl, n-C12:0) + Phosphate  (cytosol)
   Genes: k141_5_87

22. Phosphatidylserine syntase (n-C12:0) (PSSA120), EC 2.7.8.8
   CDP-1,2-didodecanoylglycerol + L-Serine -> CMP + H+ + Phosphatidylserine (didodecanoyl, n-C12:0)  (cytosol)
   Genes: k141_21_18

23. Phosphatidylserine decarboxylase (n-C12:0) (PSD120), EC 4.1.1.65
   H+ + Phosphatidylserine (didodecanoyl, n-C12:0) -> CO2 + Phosphatidylethanolamine (didodecanoyl, n-C12:0)  (cytosol)
   Genes: k141_21_17

24. Diacylglycerol kinase (n-C14:0) (DAGK140)
   1,2-Diacyl-sn-glycerol (ditetradecanoyl, n-C14:0) + ATP -> ADP + H+ + 1,2-ditetradecanoyl-sn-glycerol 3-phosphate  (cytosol)
   Genes: k141_16_502 or k141_9_92

25. CDP-diacylglycerol synthetase (n-C14:0) (DASYN140), EC 2.7.7.41
   CTP + H+ + 1,2-ditetradecanoyl-sn-glycerol 3-phosphate -> CDP-1,2-ditetradecanoylglycerol + Diphosphate  (cytosol)
   Genes: k141_41_73

26. Phosphatidylglycerol synthase (n-C14:0) (PGSA140)
   CDP-1,2-ditetradecanoylglycerol + Glycerol 3-phosphate -> CMP + H+ + Phosphatidylglycerophosphate (ditetradecanoyl, n-C14:0)  (cytosol)

27. Phosphatidylglycerol phosphate phosphatase (n-C14:0) (PGPP140)
   H2O + Phosphatidylglycerophosphate (ditetradecanoyl, n-C14:0) -> Phosphatidylglycerol (ditetradecanoyl, n-C14:0) + Phosphate  (cytosol)
   Genes: k141_5_87

28. Diacylglycerol kinase (n-C14:1) (DAGK141)
   1,2-Diacyl-sn-glycerol (ditetradec-7-enoyl, n-C14:1) + ATP -> ADP + H+ + 1,2-ditetradec-7-enoyl-sn-glycerol 3-phosphate  (cytosol)
   Genes: k141_16_502

29. CDP-diacylglycerol synthetase (n-C14:1) (DASYN141), EC 2.7.7.41
   CTP + H+ + 1,2-ditetradec-7-enoyl-sn-glycerol 3-phosphate -> CDP-1,2-ditetradec-7-enoylglycerol + Diphosphate  (cytosol)
   Genes: k141_41_73

30. Phosphatidylglycerol synthase (n-C14:1) (PGSA141)
   CDP-1,2-ditetradec-7-enoylglycerol + Glycerol 3-phosphate -> CMP + H+ + Phosphatidylglycerophosphate (ditetradec-7-enoyl, n-C14:1)  (cytosol)

31. Phosphatidylglycerol phosphate phosphatase (n-C14:1) (PGPP141)
   H2O + Phosphatidylglycerophosphate (ditetradec-7-enoyl, n-C14:1) -> Phosphatidylglycerol (ditetradec-7-enoyl, n-C14:1) + Phosphate  (cytosol)
   Genes: k141_5_87

32. Phosphatidylserine syntase (n-C14:1) (PSSA141)
   CDP-1,2-ditetradec-7-enoylglycerol + L-Serine -> CMP + H+ + Phosphatidylserine (ditetradec-7-enoyl, n-C14:1)  (cytosol)
   Genes: k141_21_18

33. Phosphatidylserine decarboxylase (n-C14:1) (PSD141)
   H+ + Phosphatidylserine (ditetradec-7-enoyl, n-C14:1) -> CO2 + Phosphatidylethanolamine (ditetradec-7-enoyl, n-C14:1)  (cytosol)
   Genes: k141_21_17

34. Diacylglycerol kinase (n-C16:0) (DAGK160), EC 2.7.1.107
   1,2-Diacyl-sn-glycerol (dihexadecanoyl, n-C16:0) + ATP -> ADP + H+ + 1,2-dihexadecanoyl-sn-glycerol 3-phosphate  (cytosol)
   Genes: k141_16_502 or k141_9_92

35. CDP-diacylglycerol synthetase (n-C16:0) (DASYN160), EC 2.7.7.41
   CTP + H+ + 1,2-dihexadecanoyl-sn-glycerol 3-phosphate -> CDP-1,2-dihexadecanoylglycerol + Diphosphate  (cytosol)
   Genes: k141_41_73

36. Phosphatidylglycerol synthase (n-C16:0) (PGSA160), EC 2.7.8.5
   CDP-1,2-dihexadecanoylglycerol + Glycerol 3-phosphate -> CMP + H+ + Phosphatidylglycerophosphate (dihexadecanoyl, n-C16:0)  (cytosol)
   Genes: k141_5_89

37. Phosphatidylglycerol phosphate phosphatase (n-C16:0) (PGPP160), EC 3.1.3.27
   H2O + Phosphatidylglycerophosphate (dihexadecanoyl, n-C16:0) -> Phosphatidylglycerol (dihexadecanoyl, n-C16:0) + Phosphate  (cytosol)
   Genes: k141_5_87 or k141_9_92

38. Cardiolipin synthase (n-C16:0) (CLPNS160)
   2 Phosphatidylglycerol (dihexadecanoyl, n-C16:0) <-> Cardiolipin (tetrahexadecanoyl, n-C16:0) + Glycerol  (cytosol)
   Genes: k141_41_92

39. Diacylglycerol kinase (n-C16:1) (DAGK161)
   1,2-Diacyl-sn-glycerol (dihexadec-9-enoyl, n-C16:1) + ATP -> ADP + H+ + 1,2-dihexadec-9-enoyl-sn-glycerol 3-phosphate  (cytosol)
   Genes: k141_16_502 or k141_9_92

40. CDP-diacylglycerol synthetase (n-C16:1) (DASYN161), EC 2.7.7.41
   CTP + H+ + 1,2-dihexadec-9-enoyl-sn-glycerol 3-phosphate -> CDP-1,2-dihexadec-9-enoylglycerol + Diphosphate  (cytosol)
   Genes: k141_41_73

41. Phosphatidylglycerol synthase (n-C16:1) (PGSA161), EC 2.7.8.5
   CDP-1,2-dihexadec-9-enoylglycerol + Glycerol 3-phosphate -> CMP + H+ + Phosphatidylglycerophosphate (dihexadec-9-enoyl, n-C16:1)  (cytosol)

42. Phosphatidylglycerol phosphate phosphatase (n-C16:1) (PGPP161), EC 3.1.3.27
   H2O + Phosphatidylglycerophosphate (dihexadec-9-enoyl, n-C16:1) -> Phosphatidylglycerol (dihexadec-9-enoyl, n-C16:1) + Phosphate  (cytosol)
   Genes: k141_5_87

43. Phosphatidylserine syntase (n-C16:1) (PSSA161), EC 2.7.8.8
   CDP-1,2-dihexadec-9-enoylglycerol + L-Serine -> CMP + H+ + Phosphatidylserine (dihexadec-9-enoyl, n-C16:1)  (cytosol)
   Genes: k141_21_18

44. Phosphatidylserine decarboxylase (n-C16:1) (PSD161), EC 4.1.1.65
   H+ + Phosphatidylserine (dihexadec-9-enoyl, n-C16:1) -> CO2 + Phosphatidylethanolamine (dihexadec-9enoyl, n-C16:1)  (cytosol)
   Genes: k141_21_17

45. Diacylglycerol kinase (n-C18:0) (DAGK180)
   1,2-Diacyl-sn-glycerol (dioctadecanoyl, n-C18:0) + ATP -> ADP + H+ + 1,2-dioctadecanoyl-sn-glycerol 3-phosphate  (cytosol)
   Genes: k141_16_502 or k141_9_92

46. CDP-diacylglycerol synthetase (n-C18:0) (DASYN180), EC 2.7.7.41
   CTP + H+ + 1,2-dioctadecanoyl-sn-glycerol 3-phosphate -> CDP-1,2-dioctadecanoylglycerol + Diphosphate  (cytosol)
   Genes: k141_41_73

47. Phosphatidylglycerol synthase (n-C18:0) (PGSA180), EC 2.7.8.5
   CDP-1,2-dioctadecanoylglycerol + Glycerol 3-phosphate -> CMP + H+ + Phosphatidylglycerophosphate (dioctadecanoyl, n-C18:0)  (cytosol)

48. Phosphatidylglycerol phosphate phosphatase (n-C18:0) (PGPP180), EC 3.1.3.27
   H2O + Phosphatidylglycerophosphate (dioctadecanoyl, n-C18:0) -> Phosphatidylglycerol (dioctadecanoyl, n-C18:0) + Phosphate  (cytosol)
   Genes: k141_5_87

49. Diacylglycerol kinase (n-C18:1) (DAGK181)
   1,2-Diacyl-sn-glycerol (dioctadec-11-enoyl, n-C18:1) + ATP -> ADP + H+ + 1,2-dioctadec-11-enoyl-sn-glycerol 3-phosphate  (cytosol)
   Genes: k141_16_502 or k141_9_92

50. CDP-diacylglycerol synthetase (n-C18:1) (DASYN181), EC 2.7.7.41
   CTP + H+ + 1,2-dioctadec-11-enoyl-sn-glycerol 3-phosphate -> CDP-1,2-dioctadec-11-enoylglycerol + Diphosphate  (cytosol)
   Genes: k141_41_73

51. Phosphatidylglycerol synthase (n-C18:1) (PGSA181), EC 2.7.8.5
   CDP-1,2-dioctadec-11-enoylglycerol + Glycerol 3-phosphate -> CMP + H+ + Phosphatidylglycerophosphate (dioctadec-11-enoyl, n-C18:1)  (cytosol)

52. Phosphatidylglycerol phosphate phosphatase (n-C18:1) (PGPP181), EC 3.1.3.27
   H2O + Phosphatidylglycerophosphate (dioctadec-11-enoyl, n-C18:1) -> Phosphatidylglycerol (dioctadec-11-enoyl, n-C18:1) + Phosphate  (cytosol)
   Genes: k141_5_87

53. Glycerol 3 phosphate dehydrogenase  NAD (G3PD1ir), EC 1.1.1.8, 1.1.1.94
   Dihydroxyacetone phosphate + H+ + NADH <-> Glycerol 3-phosphate + NAD+  (cytosol)
   Genes: k141_15_98

54. Glycerol-3-phosphate acyltransferase (C12:0) (G3PAT120), EC 2.3.1.15
   Dodecanoyl-ACP (n-C12:0ACP) + Glycerol 3-phosphate -> 1-dodecanoyl-sn-glycerol 3-phosphate + Acyl carrier protein  (cytosol)
   Genes: k141_28_126

55. 1-tetradecanoyl-sn-glycerol 3-phosphate O-acyltransferase (n-C12:0) (AGPAT120), EC 2.3.1.51
   1-dodecanoyl-sn-glycerol 3-phosphate + Dodecanoyl-ACP (n-C12:0ACP) -> Acyl carrier protein + 1,2-didodecanoyl-sn-glycerol 3-phosphate  (cytosol)
   Genes: k141_5_113

56. Glycerol-3-phosphate acyltransferase (C14:1) (G3PAT141), EC 2.3.1.15
   Glycerol 3-phosphate + Cis-tetradec-7-enoyl-[acyl-carrier protein] (n-C14:1) -> 1-tetradec-7-enoyl-sn-glycerol 3-phosphate + Acyl carrier protein  (cytosol)
   Genes: k141_28_126

57. 1-tetradec-7-enoyl-sn-glycerol 3-phosphate O-acyltransferase (n-C14:1) (AGPAT141), EC 2.3.1.51
   1-tetradec-7-enoyl-sn-glycerol 3-phosphate + Cis-tetradec-7-enoyl-[acyl-carrier protein] (n-C14:1) -> Acyl carrier protein + 1,2-ditetradec-7-enoyl-sn-glycerol 3-phosphate  (cytosol)
   Genes: k141_5_113

58. Glycerol-3-phosphate acyltransferase (C16:1) (G3PAT161), EC 2.3.1.15
   Glycerol 3-phosphate + Cis-hexadec-9-enoyl-[acyl-carrier protein] (n-C16:1) -> 1-hexadec-9-enoyl-sn-glycerol 3-phosphate + Acyl carrier protein  (cytosol)
   Genes: k141_28_126

59. 1-hexadec-7-enoyl-sn-glycerol 3-phosphate O-acyltransferase (n-C16:1) (AGPAT161), EC 2.3.1.51
   1-hexadec-9-enoyl-sn-glycerol 3-phosphate + Cis-hexadec-9-enoyl-[acyl-carrier protein] (n-C16:1) -> Acyl carrier protein + 1,2-dihexadec-9-enoyl-sn-glycerol 3-phosphate  (cytosol)
   Genes: k141_5_113

60. Glycerophosphodiester phosphodiesterase (Glycerophosphoglycerol) (GPDDA4), EC 3.1.4.46
   Glycerophosphoglycerol + H2O -> Glycerol 3-phosphate + Glycerol + H+  (cytosol)
   Genes: k141_54_192 or k141_54_47 or k141_9_83

61. Lysophospholipase L2 (2-acylglycerophosphoethanolamine, n-C12:0) (LPLIPAL2E120)
   2-Acyl-sn-glycero-3-phosphoethanolamine (n-C12:0) + H2O -> Dodecanoate (n-C12:0) + Sn-Glycero-3-phosphoethanolamine + H+  (cytosol)

62. Glycerophosphodiester phosphodiesterase (Glycerophosphoethanolamine) (GPDDA2), EC 3.1.4.2, 3.1.4.46
   Sn-Glycero-3-phosphoethanolamine + H2O -> Ethanolamine + Glycerol 3-phosphate + H+  (cytosol)
   Genes: k141_54_192 or k141_54_47 or k141_9_83

63. Lysophospholipase L2 (2-acylglycerophosphoethanolamine, n-C14:1) (LPLIPAL2E141)
   2-Acyl-sn-glycero-3-phosphoethanolamine (n-C14:1) + H2O -> Sn-Glycero-3-phosphoethanolamine + H+ + Tetradecenoate (n-C14:1)  (cytosol)

64. Lysophospholipase L2 (2-acylglycerophosphoethanolamine, n-C16:1) (LPLIPAL2E161)
   2-Acyl-sn-glycero-3-phosphoethanolamine (n-C16:1) + H2O -> Sn-Glycero-3-phosphoethanolamine + H+ + Hexadecenoate (n-C16:1)  (cytosol)

65. Phosphatidylglycerol phosphate phosphatase (periplasm, n-C14:0) (PGPP120pp), EC 3.1.3.27
   H2O + Phosphatidylglycerophosphate (didodecanoyl, n-C12:0) -> Phosphatidylglycerol (didodecanoyl, n-C12:0) + Phosphate  (periplasm)
   Genes: k141_5_87

66. Cardiolipin synthase (periplasmic, n-C12:0) (CLPNS120pp)
   2 Phosphatidylglycerol (didodecanoyl, n-C12:0) <-> Cardiolipin (tetradodecanoyl, n-C12:0) + Glycerol  (periplasm)
   Genes: k141_15_53 or k141_41_92

67. Cardiolipin hydrolase (periplasm, n-C12:0) (CLPNH120pp)
   Cardiolipin (tetradodecanoyl, n-C12:0) + H2O -> H+ + 1,2-didodecanoyl-sn-glycerol 3-phosphate + Phosphatidylglycerol (didodecanoyl, n-C12:0)  (periplasm)

68. Phosphatidate phosphatase (periplasmic, n-C12:0) (PAPA120pp)
   H2O + 1,2-didodecanoyl-sn-glycerol 3-phosphate -> 1,2-Diacyl-sn-glycerol (didodecanoyl, n-C12:0) + Phosphate  (periplasm)

69. Phospholipase A1 (phosphatidylglycerol, n-C12:0) (periplasm) (PLIPA1G120pp)
   H2O + Phosphatidylglycerol (didodecanoyl, n-C12:0) -> 2-Acyl-sn-glycero-3-phosphoglycerol (n-C12:0) + Dodecanoate (n-C12:0) + H+  (periplasm)

70. Cardiolipin synthase (periplasmic, n-C14:0) (CLPNS140pp)
   2 Phosphatidylglycerol (ditetradecanoyl, n-C14:0) <-> Cardiolipin (tetratetradecanoyl, n-C14:0) + Glycerol  (periplasm)
   Genes: k141_15_53 or k141_41_92

71. Cardiolipin hydrolase (periplasm, n-C14:0) (CLPNH140pp)
   Cardiolipin (tetratetradecanoyl, n-C14:0) + H2O -> H+ + 1,2-ditetradecanoyl-sn-glycerol 3-phosphate + Phosphatidylglycerol (ditetradecanoyl, n-C14:0)  (periplasm)

72. Phosphatidate phosphatase (periplasmic, n-C14:0) (PAPA140pp)
   H2O + 1,2-ditetradecanoyl-sn-glycerol 3-phosphate -> 1,2-Diacyl-sn-glycerol (ditetradecanoyl, n-C14:0) + Phosphate  (periplasm)

73. Cardiolipin synthase (periplasmic, n-C14:1) (CLPNS141pp)
   2 Phosphatidylglycerol (ditetradec-7-enoyl, n-C14:1) <-> Cardiolipin (tetratetradec-7-enoyl, n-C14:1) + Glycerol  (periplasm)
   Genes: k141_15_53 or k141_41_92

74. Cardiolipin hydrolase (periplasm, n-C14:1) (CLPNH141pp)
   Cardiolipin (tetratetradec-7-enoyl, n-C14:1) + H2O -> H+ + 1,2-ditetradec-7-enoyl-sn-glycerol 3-phosphate + Phosphatidylglycerol (ditetradec-7-enoyl, n-C14:1)  (periplasm)

75. Phosphatidate phosphatase (periplasmic, n-C14:1) (PAPA141pp)
   H2O + 1,2-ditetradec-7-enoyl-sn-glycerol 3-phosphate -> 1,2-Diacyl-sn-glycerol (ditetradec-7-enoyl, n-C14:1) + Phosphate  (periplasm)

76. Phospholipase A1 (phosphatidylglycerol, n-C14:1) (periplasm) (PLIPA1G141pp)
   H2O + Phosphatidylglycerol (ditetradec-7-enoyl, n-C14:1) -> 2-Acyl-sn-glycero-3-phosphoglycerol (n-C14:1) + H+ + Tetradecenoate (n-C14:1)  (periplasm)

77. Cardiolipin synthase (periplasmic, n-C16:0) (CLPNS160pp)
   2 Phosphatidylglycerol (dihexadecanoyl, n-C16:0) <-> Cardiolipin (tetrahexadecanoyl, n-C16:0) + Glycerol  (periplasm)
   Genes: k141_15_53 or k141_41_92

78. Cardiolipin hydrolase (periplasm, n-C16:0) (CLPNH160pp)
   Cardiolipin (tetrahexadecanoyl, n-C16:0) + H2O -> H+ + 1,2-dihexadecanoyl-sn-glycerol 3-phosphate + Phosphatidylglycerol (dihexadecanoyl, n-C16:0)  (periplasm)

79. Phosphatidate phosphatase (periplasmic, n-C16:0) (PAPA160pp), EC 3.1.3.4
   H2O + 1,2-dihexadecanoyl-sn-glycerol 3-phosphate -> 1,2-Diacyl-sn-glycerol (dihexadecanoyl, n-C16:0) + Phosphate  (periplasm)

80. Cardiolipin synthase (periplasmic, n-C16:1) (CLPNS161pp)
   2 Phosphatidylglycerol (dihexadec-9-enoyl, n-C16:1) <-> Cardiolipin (tetrahexadec-9-enoyl, n-C16:1) + Glycerol  (periplasm)
   Genes: k141_15_53 or k141_41_92

81. Cardiolipin hydrolase (periplasm, n-C16:1) (CLPNH161pp)
   Cardiolipin (tetrahexadec-9-enoyl, n-C16:1) + H2O -> H+ + 1,2-dihexadec-9-enoyl-sn-glycerol 3-phosphate + Phosphatidylglycerol (dihexadec-9-enoyl, n-C16:1)  (periplasm)

82. Phosphatidate phosphatase (periplasmic, n-C16:1) (PAPA161pp)
   H2O + 1,2-dihexadec-9-enoyl-sn-glycerol 3-phosphate -> 1,2-Diacyl-sn-glycerol (dihexadec-9-enoyl, n-C16:1) + Phosphate  (periplasm)

83. Phospholipase A1 (phosphatidylglycerol, n-C16:1) (periplasm) (PLIPA1G161pp)
   H2O + Phosphatidylglycerol (dihexadec-9-enoyl, n-C16:1) -> 2-Acyl-sn-glycero-3-phosphoglycerol (n-C16:1) + H+ + Hexadecenoate (n-C16:1)  (periplasm)

84. Cardiolipin synthase (periplasmic, n-C18:0) (CLPNS180pp)
   2 Phosphatidylglycerol (dioctadecanoyl, n-C18:0) <-> Cardiolipin (tetraoctadecanoyl, n-C18:0) + Glycerol  (periplasm)
   Genes: k141_15_53 or k141_41_92

85. Cardiolipin hydrolase (periplasm, n-C18:0) (CLPNH180pp)
   Cardiolipin (tetraoctadecanoyl, n-C18:0) + H2O -> H+ + 1,2-dioctadecanoyl-sn-glycerol 3-phosphate + Phosphatidylglycerol (dioctadecanoyl, n-C18:0)  (periplasm)

86. Phosphatidate phosphatase (periplasmic, n-C18:0) (PAPA180pp)
   H2O + 1,2-dioctadecanoyl-sn-glycerol 3-phosphate -> 1,2-Diacyl-sn-glycerol (dioctadecanoyl, n-C18:0) + Phosphate  (periplasm)

87. Cardiolipin synthase (periplasmic, n-C18:1) (CLPNS181pp)
   2 Phosphatidylglycerol (dioctadec-11-enoyl, n-C18:1) <-> Cardiolipin (tetraoctadec-11-enoyl, n-C18:1) + Glycerol  (periplasm)
   Genes: k141_15_53 or k141_41_92

88. Cardiolipin hydrolase (periplasm, n-C18:1) (CLPNH181pp)
   Cardiolipin (tetraoctadec-11-enoyl, n-C18:1) + H2O -> H+ + 1,2-dioctadec-11-enoyl-sn-glycerol 3-phosphate + Phosphatidylglycerol (dioctadec-11-enoyl, n-C18:1)  (periplasm)

89. Phosphatidate phosphatase (periplasmic, n-C18:1) (PAPA181pp)
   H2O + 1,2-dioctadec-11-enoyl-sn-glycerol 3-phosphate -> 1,2-Diacyl-sn-glycerol (dioctadec-11-enoyl, n-C18:1) + Phosphate  (periplasm)

90. Phospholipase A1 (phosphatidylglycerol, n-C18:1) (periplasm) (PLIPA1G181pp)
   H2O + Phosphatidylglycerol (dioctadec-11-enoyl, n-C18:1) -> 2-Acyl-sn-glycero-3-phosphoglycerol (n-C18:1) + H+ + Octadecenoate (n-C18:1)  (periplasm)

91. Phosphatidylglycerol phosphate phosphatase (periplasm, n-C14:0) (PGPP140pp)
   H2O + Phosphatidylglycerophosphate (ditetradecanoyl, n-C14:0) -> Phosphatidylglycerol (ditetradecanoyl, n-C14:0) + Phosphate  (periplasm)
   Genes: k141_5_87

92. Phosphatidylglycerol phosphate phosphatase (periplasm, n-C14:1) (PGPP141pp)
   H2O + Phosphatidylglycerophosphate (ditetradec-7-enoyl, n-C14:1) -> Phosphatidylglycerol (ditetradec-7-enoyl, n-C14:1) + Phosphate  (periplasm)
   Genes: k141_5_87

93. Phosphatidylglycerol phosphate phosphatase (periplasm, n-C16:0) (PGPP160pp), EC 3.1.3.27
   H2O + Phosphatidylglycerophosphate (dihexadecanoyl, n-C16:0) -> Phosphatidylglycerol (dihexadecanoyl, n-C16:0) + Phosphate  (periplasm)
   Genes: k141_5_87

94. Phosphatidylglycerol phosphate phosphatase (periplasm, n-C16:1) (PGPP161pp), EC 3.1.3.27
   H2O + Phosphatidylglycerophosphate (dihexadec-9-enoyl, n-C16:1) -> Phosphatidylglycerol (dihexadec-9-enoyl, n-C16:1) + Phosphate  (periplasm)
   Genes: k141_5_87

95. Phosphatidylglycerol phosphate phosphatase (periplasm, n-C18:0) (PGPP180pp), EC 3.1.3.27
   H2O + Phosphatidylglycerophosphate (dioctadecanoyl, n-C18:0) -> Phosphatidylglycerol (dioctadecanoyl, n-C18:0) + Phosphate  (periplasm)
   Genes: k141_5_87

96. Phosphatidylglycerol phosphate phosphatase (periplasm, n-C18:1) (PGPP181pp), EC 3.1.3.27
   H2O + Phosphatidylglycerophosphate (dioctadec-11-enoyl, n-C18:1) -> Phosphatidylglycerol (dioctadec-11-enoyl, n-C18:1) + Phosphate  (periplasm)
   Genes: k141_5_87

97. Phospholipase A1 (phosphatidylethanolamine, n-C12:0) (periplasm) (PLIPA1E120pp)
   H2O + Phosphatidylethanolamine (didodecanoyl, n-C12:0) -> 2-Acyl-sn-glycero-3-phosphoethanolamine (n-C12:0) + Dodecanoate (n-C12:0) + H+  (periplasm)

98. Phospholipase A1 (phosphatidylethanolamine, n-C14:0) (periplasm) (PLIPA1E140pp)
   H2O + Phosphatidylethanolamine (ditetradecanoyl, n-C14:0) -> 2-Acyl-sn-glycero-3-phosphoethanolamine (n-C14:0) + H+ + Tetradecanoate (n-C14:0)  (periplasm)

99. Phospholipase A1 (phosphatidylethanolamine, n-C14:1) (periplasm) (PLIPA1E141pp)
   H2O + Phosphatidylethanolamine (ditetradec-7-enoyl, n-C14:1) -> 2-Acyl-sn-glycero-3-phosphoethanolamine (n-C14:1) + H+ + Tetradecenoate (n-C14:1)  (periplasm)

100. Phospholipase A1 (phosphatidylethanolamine, n-C16:0) (periplasm) (PLIPA1E160pp), EC 3.1.1.32
   H2O + Phosphatidylethanolamine (dihexadecanoyl, n-C16:0) -> 2-Acyl-sn-glycero-3-phosphoethanolamine (n-C16:0) + H+ + Hexadecanoate (n-C16:0)  (periplasm)

101. Phospholipase A1 (phosphatidylethanolamine, n-C16:1) (periplasm) (PLIPA1E161pp)
   H2O + Phosphatidylethanolamine (dihexadec-9enoyl, n-C16:1) -> 2-Acyl-sn-glycero-3-phosphoethanolamine (n-C16:1) + H+ + Hexadecenoate (n-C16:1)  (periplasm)

102. Phospholipase A1 (phosphatidylethanolamine, n-C18:0) (periplasm) (PLIPA1E180pp), EC 3.1.1.32
   H2O + Phosphatidylethanolamine (dioctadecanoyl, n-C18:0) -> 2-Acyl-sn-glycero-3-phosphoethanolamine (n-C18:0) + H+ + Octadecanoate (n-C18:0)  (periplasm)

103. Phospholipase A1 (phosphatidylethanolamine, n-C18:1) (periplasm) (PLIPA1E181pp)
   H2O + Phosphatidylethanolamine (dioctadec-11-enoyl, n-C18:1) -> 2-Acyl-sn-glycero-3-phosphoethanolamine (n-C18:1) + H+ + Octadecenoate (n-C18:1)  (periplasm)